Biotin metabolism in Bacteroides sp. 3_1_19
Subsystem of AGORA 1.03 Bacteroides sp. 3_1_19, a genome-scale metabolic model of Bacteroides sp. 3_1_19. It holds 17 reactions and 12 genes.

reaction | equation | compartment | EC | gene rule | PMID
8-amino-7-oxononanoate synthase | L-alanine + H+ + Pimeloyl-CoA <=> 8-Amino-7-oxononanoate + CO2 + CoA | cytosol | 2.3.1.47 | 469592.4.peg.2389 | -
adenosylmethionine-8-amino-7-oxononanoate transaminase | 8-Amino-7-oxononanoate + S-Adenosyl-L-methionine <=> S-Adenosyl-4-methylthio-2-oxobutanoate + 7,8-Diaminononanoate | cytosol | 2.6.1.62 | 469592.4.peg.2390 | -
dethiobiotin synthase | ATP + CO2 + 7,8-Diaminononanoate => ADP + Dethiobiotin + 3 H+ + phosphate | cytosol | 6.3.3.3 | 469592.4.peg.2386 | -
Biotin synthase | S-Adenosyl-L-methionine + Dethiobiotin + Sulfur => Biotin + 5-Deoxyadenosine + H+ + L-methionine | cytosol | 2.8.1.6 | 469592.4.peg.2391 | -
8-amino-7-oxononanoate synthase (pimeloyl-ACP) | L-alanine + H+ + Pimeloyl-ACP <=> 8-Amino-7-oxononanoate + acyl carrier protein + CO2 | cytosol | 2.3.1.47 | 469592.4.peg.2389 or 469592.4.peg.2426 | -
biotin-[acetyl-CoA-carboxylase] ligase, irreversible | Biotinyl-5-AMP + Diphosphate => ATP + Biotin + H+ | cytosol | - | 469592.4.peg.3288 | -
biotin-carboxyl-carrier-protein:carbon-dioxide ligase (ADP-forming) | Holocarboxylase (biotin covalent bound to Lys residue of apoC) + ATP + Bicarbonate => ADP + Carboxybiotin-carboxyl-carrier protein + H+ + phosphate | cytosol | - | (469592.4.peg.284 and 469592.4.peg.285 and 469592.4.peg.3288) or (469592.4.peg.3288 and 469592.4.peg.3913 and 469592.4.peg.3914) | -
Malonyl-CoA methyltransferase BioC | S-Adenosyl-L-methionine + Malonyl-CoA => S-Adenosyl-L-homocysteine + Malonyl-CoA methyl ester | cytosol | - | - | -
Malonyl-CoA condensation catalyzed by FabH | H+ + Malonyl-[acyl-carrier protein] + Malonyl-CoA methyl ester => 3-ketoglutaryl-ACP methyl ester + CO2 + CoA | cytosol | - | 469592.4.peg.2387 | -
3-ketoacyl-ACP-reductase (FabG) | 3-ketoglutaryl-ACP methyl ester + H+ + NADPH => 3-hydroxyglutaryl-ACP methyl ester + NADP+ | cytosol | - | 469592.4.peg.2387 | -
3-hydroxyacyl-ACP-dehydratase (FabZ) | 3-hydroxyglutaryl-ACP methyl ester => Enoylglutaryl-ACP methyl ester + H2O | cytosol | - | 469592.4.peg.2387 | -
Enoyl-ACP-reductase (FabI) | Enoylglutaryl-ACP methyl ester + H+ + NADPH => Glutaryl-ACP methyl ester + NADP+ | cytosol | - | 469592.4.peg.2387 | -
Glutaryl-ACP condensation catalyzed by FabB or FabF | Glutaryl-ACP methyl ester + H+ + Malonyl-[acyl-carrier protein] => 3-ketopimeloyl-ACP methyl ester + acyl carrier protein + CO2 | cytosol | - | 469592.4.peg.2387 | -
3-ketoacyl-ACP-reductase (FabG) | 3-ketopimeloyl-ACP methyl ester + H+ + NADPH => 3-hydroxypimeloyl-ACP methyl ester + NADP+ | cytosol | - | 469592.4.peg.2387 | -
3-hydroxyacyl-ACP-dehydratase (FabZ) | 3-hydroxypimeloyl-ACP methyl ester => Enoylpimeloyl-ACP methyl ester + H2O | cytosol | - | 469592.4.peg.2387 | -
Enoyl-ACP-reductase (FabI) | Enoylpimeloyl-ACP methyl ester + H+ + NADPH => NADP+ + Pimeloyl-ACP methyl ester | cytosol | - | 469592.4.peg.2387 | -
Cleavage of ester from pimeloyl-ACP methyl ester (BioH) | H2O + Pimeloyl-ACP methyl ester => H+ + methanol + Pimeloyl-ACP | cytosol | - | 469592.4.peg.2388 | -

Genes: 469592.4.peg.2387, 469592.4.peg.2390, 469592.4.peg.2389, 469592.4.peg.2426, 469592.4.peg.3288, 469592.4.peg.284, 469592.4.peg.285, 469592.4.peg.3913, 469592.4.peg.3914, 469592.4.peg.2391, 469592.4.peg.2386, 469592.4.peg.2388